One subsystem of Path2Models BMID000000141622, a genome-scale metabolic model of Micromonospora aurantiaca (strain ATCC 27029 / DSM 43813 / JCM 10878 / NBRC 16125 / INA 9442): 27 reactions and 59 genes.
The model assigns no subsystems; reactions are grouped by the KEGG pathway of their KEGG reaction, so a group may be only a fragment of its pathway. Arrows are two-way because the pipeline did not curate directions.

- 2-oxoglutarate + L-phenylalanine <-> keto-phenylpyruvate + L-glutamate in the intracellular. L-Phenylalanine:2-oxoglutarate aminotransferase (EC 2.6.1.1, 2.6.1.24, 2.6.1.42, 2.6.1.5, 2.6.1.57, 2.6.1.58, 2.6.1.60, 2.6.1.7, 2.6.1.9), encoded by Micau_4454 or Micau_4960 or Micau_5822.
- CO(2) + (2-hydroxyphenyl)acetate <-> keto-phenylpyruvate + dioxygen in the intracellular. Phenylpyruvate:oxygen oxidoreductase (hydroxylating,decarboxylating) (EC 1.13.11.27), encoded by Micau_5819 or MetaCyc_GHOD_3516_MONOMER or MetaCyc_GHOD_5872_MONOMER.
- H(+) + NADH(2-) + 3-coumarate + dioxygen <-> 2,3-dihydroxy-trans-cinnamate + H2O + NAD(+) in the intracellular. (2E)-3-(3-hydroxyphenyl)prop-2-enoate,NADH:oxygen oxidoreductase (2-hydroxylating) (EC 1.14.13.127), encoded by Micau_3866.
- H(+) + NADH(2-) + dioxygen + (2E)-3-phenylprop-2-enoate <-> (2E)-3-(cis-5,6-dihydroxycyclohexa-1,3-dien-1-yl)prop-2-enoate + NAD(+) in the intracellular. trans-cinnamate,NADH:oxygen oxidoreductase (2,3-hydroxylating) (EC 1.14.12.19), encoded by Micau_4316.
- H2O + NAD(+) + 3-(2,3-dihydroxyphenyl)propanoate <-> H(+) + NADH(2-) + 3-(3-hydroxyphenyl)propanoate + dioxygen in the intracellular. 3-(3-hydroxyphenyl)propanoate,NADH:oxygen oxidoreductase (2-hydroxylating) (EC 1.14.13.127), encoded by Micau_3866.
- H(+) + NADH(2-) + 3-phenylpropionate + dioxygen <-> 3-(cis-5,6-dihydroxycyclohexa-1,3-dienyl)propanoate + NAD(+) in the intracellular. 3-phenylpropanoate,NADH:oxygen oxidoreductase (2,3-hydroxylating) (EC 1.14.12.19), encoded by Micau_4316.
- H(+) + NADH(2-) + 3-oxoadipyl-CoA(5-) <-> 3-hydroxyadipyl-CoA + NAD(+) in the intracellular. (S)-3-hydroxyacyl-CoA:NAD+ oxidoreductase (EC 1.1.1.157, 1.1.1.35), encoded by Micau_0228 or Micau_3777 or Micau_5109 or Micau_5123 or Micau_2142 or MetaCyc_GHOD_3811_MONOMER.
- H2O + 2,3-didehydroadipoyl-CoA <-> 3-hydroxyadipyl-CoA in the intracellular. (3S)-3-hydroxyacyl-CoA hydro-lyase (EC 4.2.1.17), encoded by Micau_0249 or Micau_3782 or Micau_2142.
- H(+) + NADH(2-) + acetyl-CoA(4-) <-> CoA + acetaldehyde + NAD(+) in the intracellular. acetaldehyde:NAD+ oxidoreductase (CoA-acetylating) (EC 1.2.1.10), encoded by Micau_4939 or MetaCyc_GHOD_815_MONOMER or MetaCyc_GHOD_816_MONOMER or MetaCyc_GHOD_988_MONOMER or MetaCyc_GHOD_997_MONOMER or MetaCyc_GHOD_998_MONOMER or MetaCyc_GHOD_1470_MONOMER or MetaCyc_GHOD_1693_MONOMER or MetaCyc_GHOD_2173_MONOMER or MetaCyc_GHOD_2208_MONOMER or MetaCyc_GHOD_2244_MONOMER or MetaCyc_GHOD_2307_MONOMER or MetaCyc_GHOD_5132_MONOMER or MetaCyc_GHOD_5157_MONOMER or MetaCyc_GHOD_4983_MONOMER.
- pyruvate + acetaldehyde <-> 4-hydroxy-2-oxopentanoate in the intracellular. 4-hydroxy-2-oxopentanoate pyruvate-lyase (acetaldehyde-forming) (EC 4.1.3.39), encoded by Micau_4938 or MetaCyc_GHOD_4982_MONOMER.
- H2O + 2-Hydroxy-2,4-pentadienoate <-> 4-hydroxy-2-oxopentanoate in the intracellular. R02601 (EC 4.2.1.-, 4.2.1.80), encoded by MetaCyc_GHOD_4984_MONOMER.
- H2O + NAD(+) + L-phenylalanine <-> H(+) + NADH(2-) + NH4(+) + keto-phenylpyruvate in the intracellular. L-phenylalanine:NAD+ oxidoreductase (deaminating) (EC 1.4.1.20, 1.4.1.9), encoded by Micau_4454 or Micau_4960 or Micau_5822.
- H2O + dioxygen + phenylethylamine <-> NH4(+) + hydrogen peroxide + phenylacetaldehyde in the intracellular. Phenethylamine:oxygen oxidoreductase (deaminating) (EC 1.4.3.21, 1.4.3.22, 1.4.3.4, 1.4.3.6), encoded by Micau_2495 or Micau_3577.
- H2O + D-phenylalanine zwitterion + an oxidized electron acceptor <-> NH4(+) + keto-phenylpyruvate + AH2 in the intracellular. D-phenylalanine:acceptor oxidoreductase (deaminating) (EC 1.4.99.1), encoded by Micau_2699.
- H(+) + H2O + 2-phenylacetamide <-> H(+) + NH4(+) + phenylacetate in the intracellular. 2-phenylacetamide amidohydrolase (EC 3.5.1.4), encoded by Micau_0927 or Micau_4932.
- H2O + dioxygen + L-phenylalanine <-> NH4(+) + keto-phenylpyruvate + hydrogen peroxide in the intracellular. L-Phenylalanine:oxygen oxidoreductase (deaminating) (EC 1.4.3.2), encoded by Micau_4454 or Micau_4960 or Micau_5822.
- pyruvate + L-phenylalanine <-> keto-phenylpyruvate + L-alanine zwitterion in the intracellular. L-phenylalanine:pyruvate aminotransferase (EC 2.6.1.58), encoded by Micau_4454 or Micau_4960 or Micau_5822.
- diphosphate(3-) + AMP + phenylacetyl-CoA(4-) <-> CoA + ATP + phenylacetate in the intracellular. Phenylacetate:CoA ligase (EC 6.2.1.-, 6.2.1.30), encoded by Micau_2586 or Micau_2682 or Micau_3516 or Micau_3775 or MetaCyc_GHOD_3550_MONOMER or MetaCyc_GHOD_3809_MONOMER.
- H2O + phenylacetyl-CoA(4-) <-> H(+) + CoA + phenylacetate in the intracellular. R09840 (EC 3.1.2.-), encoded by Micau_3515.
- dioxygen + L-phenylalanine <-> CO(2) + 2-phenylacetamide in the intracellular. L-Phenylalanine:oxygen 2-oxidoreductase (decarboxylating) (EC 1.11.1.21, 1.11.1.7), encoded by Micau_3700.
- H2O + 2-(1,2-epoxy-1,2-dihydrophenyl)acetyl-CoA + NADP(+) <-> H(+) + dioxygen + phenylacetyl-CoA(4-) + NADPH in the intracellular. phenylacetyl-CoA:oxygen oxidoreductase (1,2-epoxidizing) (EC 1.14.13.149), encoded by Micau_0381 or Micau_0382 or Micau_0383 or Micau_0384 or Micau_0385 or MetaCyc_GHOD_389_MONOMER.
- H(+) + S-adenosyl-L-homocysteine + feruloyl-CoA <-> S-adenosyl-L-methionine + caffeoyl-CoA in the intracellular. S-Adenosyl-L-methionine:caffeoyl-CoA 3-O-methyltransferase (EC 2.1.1.104), encoded by Micau_0835 or MetaCyc_GHOD_847_MONOMER.
- oxepin-CoA <-> 2-(1,2-epoxy-1,2-dihydrophenyl)acetyl-CoA in the intracellular. 2-(1,2-epoxy-1,2-dihydrophenyl)acetyl-CoA isomerase (EC 5.3.3.18), encoded by Micau_0660 or MetaCyc_GHOD_670_MONOMER.
- CoA + 3-oxoadipyl-CoA(5-) <-> acetyl-CoA(4-) + succinyl-CoA(5-) in the intracellular. Succinyl-CoA:acetyl-CoA C-acyltransferase (EC 2.3.1.-, 2.3.1.16, 2.3.1.174), encoded by Micau_1622 or Micau_6167.
- CoA + 3-oxo-5,6-dehydrosuberyl-CoA <-> acetyl-CoA(4-) + 2,3-didehydroadipoyl-CoA in the intracellular. R09839, encoded by Micau_0660.
- H2O + oxepin-CoA <-> 3-oxo-5,6-dehydrosuberyl-CoA semialdehyde in the intracellular. 2-oxepin-2(3H)-ylideneacetyl-CoA hydrolyase (EC 3.7.1.16), no gene assigned.
- H2O + 3-oxo-5,6-dehydrosuberyl-CoA semialdehyde + NADP(+) <-> 2 H(+) + 3-oxo-5,6-dehydrosuberyl-CoA + NADPH in the intracellular. 3-oxo-5,6-dehydrosuberyl-CoA semialdehyde:NADP+ oxidoreductase (EC 1.17.1.7), no gene assigned.

Subsystem: Phenylalanine metabolism